Fructose and mannose metabolism - Rhodococcus sp. DK17
KEGG pathway rhdk00051
Organism: Rhodococcus sp. DK17 (Prokaryotes > Bacteria > Actinomycetota > Rhodococcus)
The steps and any description are KEGG's general ones. This genome's genes are matched to them by orthology.
Only part of this genome's gene assignments is listed here.
Class: Metabolism > Carbohydrate metabolism

## Reactions
  D-Fructose 6-phosphate => D-Fructose 1,6-bisphosphate. ATP + D-Fructose 6-phosphate <=> ADP + D-Fructose 1,6-bisphosphate (R00756, EC 2.7.1.11). Catalysed by 6-phosphofructokinase 2: PST05_00295.
  D-Fructose 1,6-bisphosphate => D-Fructose 6-phosphate. D-Fructose 1,6-bisphosphate + H2O <=> D-Fructose 6-phosphate + Orthophosphate (R00762, EC 3.1.3.11). Catalysed by fructose-1,6-bisphosphatase II: glpX (PST05_29870).
  D-Fructose 1,6-bisphosphate <=> D-Glyceraldehyde 3-phosphate. D-Fructose 1,6-bisphosphate <=> Glycerone phosphate + D-Glyceraldehyde 3-phosphate (R01068, EC 4.1.2.13). Catalysed by fructose-bisphosphate aldolase, class II: fbaA (PST05_28190).
  D-Glyceraldehyde 3-phosphate <=> Glycerone phosphate (R01015, EC 5.3.1.1). Catalysed by triosephosphate isomerase (TIM): tpiA (PST05_36345).
  D-Fructose 1-phosphate <=> Glycerone phosphate + D-Glyceraldehyde (R02568, EC 4.1.2.13). Catalysed by fructose-bisphosphate aldolase, class II: fbaA.
  D-Fructose 1-phosphate => D-Fructose 1,6-bisphosphate. ATP + D-Fructose 1-phosphate <=> ADP + D-Fructose 1,6-bisphosphate (R13203, EC 2.7.1.56). Catalysed by 1-phosphofructokinase: pfkB (PST05_34490).
  L-Rhamnose <=> L-Rhamnulose (R02437, EC 5.3.1.14). Catalysed by L-rhamnose isomerase / sugar isomerase: rhaI (PST05_20885).
  D-Allose 6-phosphate <=> D-Allulose 6-phosphate (R09030, EC 5.3.1.6). Catalysed by ribose 5-phosphate isomerase B: PST05_07065.
